filtered-Reactions.tbl (DriesClose/Validation-PaRMMoSaHN): drosopterin and aurodrosopterin biosynthesis
Organism: an organism or community that the file does not name
5 reactions and 1 gene.

1. GTP 7,8-8,9-dihydrolase (rxn00299_c0), EC 3.5.4.16
   H2O + GTP → 2 H+ + Formate + 7,8-Dihydroneopterin 3'-triphosphate  (cytosol)
   Genes: MAHDIM_06575

2. formamidopyrimidine nucleoside triphosphate amidohydrolase (rxn03419_c0), EC 3.5.4.16
   H2O + Formamidopyrimidine nucleoside triphosphate ⇌ H+ + Formate + 2,5-Diaminopyrimidine nucleoside triphosphate  (cytosol)
   Genes: MAHDIM_06575

3. 2,5-Diaminopyrimidine nucleoside triphosphate mutase (rxn03421_c0), EC 3.5.4.16
   2,5-Diaminopyrimidine nucleoside triphosphate ⇌ 2,5-Diamino-6-(5'-triphosphoryl-3',4'-trihydroxy-2'-oxopentyl)- amino-4-oxopyrimidine  (cytosol)
   Genes: MAHDIM_06575

4. 2-Amino-4-hydroxy-6-(erythro-1,2,3-trihydroxypropyl) dihydropteridine triphosphate hydrolase (rxn03174_c0), EC 3.5.4.16
   2,5-Diamino-6-(5'-triphosphoryl-3',4'-trihydroxy-2'-oxopentyl)- amino-4-oxopyrimidine → H2O + 7,8-Dihydroneopterin 3'-triphosphate  (cytosol)
   Genes: MAHDIM_06575

5. GTP 8,9-hydrolase (rxn00302_c0), EC 3.5.4.16
   H2O + GTP → H+ + Formamidopyrimidine nucleoside triphosphate  (cytosol)
   Genes: MAHDIM_06575